# Peroxisome - Vibrio coralliilyticus OCN014
KEGG pathway vct04146
Organism: Vibrio coralliilyticus OCN014 (Prokaryotes > Bacteria > other Gammaproteobacteria > Vibrio)
The steps and any description are KEGG's general ones. This genome's genes are matched to them by orthology.
Only part of this genome's gene assignments is listed here.
Class: Cellular Processes > Transport and catabolism

Genes
  JV59_28480: isocitrate dehydrogenase [K00031; EC 1.1.1.42]
  JV59_26275: alanine--glyoxylate aminotransferase [K00830; EC 2.6.1.44, 2.6.1.45, 2.6.1.51]
  JV59_18400: hydroxymethylglutaryl-CoA lyase [K01640; EC 4.1.3.4]
  JV59_34550: long-chain fatty acid--CoA ligase [K01897; EC 6.2.1.3]
  JV59_37065: long-chain fatty acid--CoA ligase [K01897; EC 6.2.1.3]
  JV59_00125: superoxide dismutase [K04564; EC 1.15.1.1]
